Cardiolipin Biosynthesis CL(13:0/17:0/a-17:0/a-17:0) (SMP0622269)

Organism: Rattus norvegicus
Category: Metabolite Pathway / Metabolic
Propagated by homology from SMP0195347

Summary:
Cardiolipin (CL) is an important component of the inner mitochondrial membrane where it constitutes about 20% of the total lipid composition. It is essential for the optimal function of numerous enzymes that are involved in mitochondrial energy metabolism (Wikipedia). Cardiolipin biosynthesis occurs mainly in the mitochondria, but there also exists an alternative synthesis route for CDP-diacylglycerol that takes place in the endoplasmic reticulum. This second route may supplement this pathway. All membrane-localized enzymes are coloured dark green in the image. First, dihydroxyacetone phosphate (or glycerone phosphate) from glycolysis is used by the cytosolic enzyme glycerol-3-phosphate dehydrogenase [NAD(+)] to synthesize sn-glycerol 3-phosphate. Second, the mitochondrial outer membrane enzyme glycerol-3-phosphate acyltransferase esterifies an acyl-group to the sn-1 position of sn-glycerol 3-phosphate to form 1-acyl-sn-glycerol 3-phosphate (lysophosphatidic acid or LPA). Third, the enzyme 1-acyl-sn-glycerol-3-phosphate acyltransferase converts LPA into phosphatidic acid (PA or 1,2-diacyl-sn-glycerol 3-phosphate) by esterifying an acyl-group to the sn-2 position of the glycerol backbone. PA is then transferred to the inner mitochondrial membrane to continue cardiolipin synthesis. Fourth, magnesium-dependent phosphatidate cytidylyltransferase catalyzes the conversion of PA into CDP-diacylglycerol. Fifth, CDP-diacylglycerol--glycerol-3-phosphate 3-phosphatidyltransferase synthesizes phosphatidylglycerophosphate (PGP). Sixth, phosphatidylglycerophosphatase and protein-tyrosine phosphatase dephosphorylates PGP to form phosphatidylglycerol (PG). Last, cardiolipin synthase catalyzes the synthesis of cardiolipin by transferring a phosphatidyl group from a second CDP-diacylglycerol to PG. It requires a divalent metal cation cofactor.

References:
PMID 15057822, PMID 22673903, PMID 15489334, PMID 15632090